Alanine, aspartate and glutamate metabolism in an organism or community that the file does not name
Subsystem of bin80.mdl (vicru93/Community-scale-metabolic-modelling-in-AD), a genome-scale metabolic model of an organism or community that the file does not name. It holds 8 reactions and 4 genes.
The model file names no subsystems; reactions are grouped by the subsystem or pathway that their identifiers have in BiGG, VMH, KEGG or MetaCyc, so a group may be only a fragment of its pathway.

- H2O + ATP + L-Aspartate + L-Glutamine -> PPi + AMP + L-Glutamate + 2 H+ + L-Asparagine in the cytosol. L-aspartate:L-glutamine amido-ligase (AMP-forming) (EC 6.3.5.4), encoded by bin80.fa_assembly.RAST.CDS.926_mRNA and bin80.fa_assembly.RAST.CDS.926. Rhea 12231, 12229; KEGG R00578; MetaNetX MNXR96059.
- NADH + L-Glutamate + H+ -> 2 H2O + NAD + 1-Pyrroline-5-carboxylate in the cytosol. (S)-1-pyrroline-5-carboxylate:NAD+ oxidoreductase (EC 1.5.1.12), no gene assigned. Rhea 16420, 16418; KEGG R00707; MetaNetX MNXR102301, MNXR138985.
- H2O + 2 ATP + CO2 + NH3 -> 2 ADP + Phosphate + 3 H+ + Carbamoylphosphate in the cytosol. Carbon-dioxide:ammonia ligase (ADP-forming,carbamate-phosphorylating) (EC 6.3.4.16), encoded by bin80.fa_assembly.RAST.CDS.203 and bin80.fa_assembly.RAST.CDS.203_mRNA. Rhea 10627; KEGG R00149; MetaNetX MNXR96884.
- L-Glutamine + D-fructose-6-phosphate -> D-Glucosamine phosphate + L-Glutamate in the cytosol. L-glutamine:D-fructose-6-phosphate isomerase (deaminating) (EC 2.6.1.16), no gene assigned. Rhea 13238, 13240; KEGG R00768; MetaNetX MNXR138476.
- NADH + NH3 + 2-Oxoglutarate + H+ -> H2O + NAD + L-Glutamate in the cytosol. L-Glutamate:NAD+ oxidoreductase (deaminating) (EC 1.4.1.2, 1.4.1.3, 1.4.1.4), no gene assigned. Rhea 15136; KEGG R00243; MetaNetX MNXR100085.
- GABA + 2-Oxoglutarate -> 4-Oxobutanoate + L-Glutamate in the cytosol. 4-Aminobutanoate:2-oxoglutarate aminotransferase (EC 2.6.1.19), no gene assigned. Rhea 23355; KEGG R01648; MetaNetX MNXR95186.
- Citrulline + ATP + L-Aspartate -> PPi + AMP + 2 H+ + L-Argininosuccinate in the cytosol. L-Citrulline:L-aspartate ligase (AMP-forming) (EC 6.3.4.5), no gene assigned. Rhea 10933, 10935; KEGG R01954; MetaNetX MNXR95949, MNXR141914.
- L-Argininosuccinate -> L-Arginine + Fumarate in the cytosol. 2-(Nomega-L-arginino)succinate arginine-lyase (fumarate-forming) (EC 4.3.2.1), no gene assigned. Rhea 24023; KEGG R01086; MetaNetX MNXR95948.

Genes: bin80.fa_assembly.RAST.CDS.926_mRNA, bin80.fa_assembly.RAST.CDS.926, bin80.fa_assembly.RAST.CDS.203, bin80.fa_assembly.RAST.CDS.203_mRNA